SRR9206107.asm1 (Gibbons-Lab/2021_microbiome_course_data): Membrane Lipid Metabolism
Organism: an organism or community that the file does not name
28 reactions and 14 genes.
The model file names no subsystems; reactions are grouped by the subsystem or pathway that their identifiers have in BiGG, VMH, KEGG or MetaCyc, so a group may be only a fragment of its pathway.

reaction | equation | compartment | EC | gene rule | PMID
ACACT5r: Acetyl-CoA C-acyltransferase (decanoyl-CoA) (r) | Acetyl-CoA + Decanoyl-CoA (n-C10:0CoA) <=> 3-Oxododecanoyl-CoA + CoA | cytosol | 2.3.1.9 | - | -
ACACT6r: Acetyl-CoA C-acyltransferase (dodecanoyl-CoA) (r) | Acetyl-CoA + Dodecanoyl-CoA (n-C12:0CoA) <=> 3-Oxotetradecanoyl-CoA + CoA | cytosol | 2.3.1.16, 2.3.1.9 | - | -
ACCOAC: Acetyl-CoA carboxylase | Acetyl-CoA + ATP + Bicarbonate => ADP + H+ + Malonyl CoA + Phosphate | cytosol | 6.4.1.2 | k141_49_43 or k141_7_311 or k141_7_312 or k141_86_320 or k141_86_321 or (k141_49_43 and k141_7_311) or (k141_7_310 and k141_7_312) or (k141_7_311 and k141_7_312) or (k141_7_311 and k141_86_320) or (k141_7_311 and k141_86_321) or (k141_7_312 and k141_86_322) or (k141_7_312 and k141_90_50) or (k141_7_310 and k141_7_312 and k141_90_50) | -
MCOATA: Malonyl-CoA-ACP transacylase | Acyl carrier protein + Malonyl CoA <=> CoA + Malonyl-[acyl-carrier protein] | cytosol | 2.3.1.-, 2.3.1.0, 2.3.1.39, 2.3.1.85, 2.3.1.86 | k141_31_78 or (k141_31_78 and k141_52_57) | -
ACOAD2f: Acyl-CoA dehydrogenase (hexanoyl-CoA) | FAD + Hexanoyl-CoA (n-C6:0CoA) <=> FADH2 + Trans-Hex-2-enoyl-CoA | cytosol | 1.3.99.3 | k141_48_28 | -
ECOAH2: 3-hydroxyacyl-CoA dehydratase (3-hydroxyhexanoyl-CoA) | (S)-3-Hydroxyhexanoyl-CoA <=> H2O + Trans-Hex-2-enoyl-CoA | cytosol | 4.2.1.17, 4.2.1.74 | k141_86_87 | -
ACOAD3f: Acyl-CoA dehydrogenase (octanoyl-CoA) | FAD + Octanoyl-CoA (n-C8:0CoA) <=> FADH2 + Trans-Oct-2-enoyl-CoA | cytosol | 1.3.3.6, 1.3.8.7, 1.3.8.8, 1.3.99.-, 1.3.99.3 | k141_48_28 | -
ECOAH3: 3-hydroxyacyl-CoA dehydratase (3-hydroxyoctanoyl-CoA) | (S)-3-Hydroxyoctanoyl-CoA <=> H2O + Trans-Oct-2-enoyl-CoA | cytosol | 4.2.1.17, 4.2.1.74 | k141_86_87 | -
ACOAD4f: Acyl-CoA dehydrogenase (decanoyl-CoA) | Decanoyl-CoA (n-C10:0CoA) + FAD <=> Trans-Dec-2-enoyl-CoA + FADH2 | cytosol | 1.3.99.3 | k141_48_28 | -
ECOAH4: 3-hydroxyacyl-CoA dehydratase (3-hydroxydecanoyl-CoA) | (S)-3-Hydroxydecanoyl-CoA <=> Trans-Dec-2-enoyl-CoA + H2O | cytosol | 4.2.1.17, 4.2.1.74 | k141_86_87 | -
ACOAD5f: Acyl-CoA dehydrogenase (dodecanoyl-CoA) | Dodecanoyl-CoA (n-C12:0CoA) + FAD <=> Trans-Dodec-2-enoyl-CoA + FADH2 | cytosol | 1.3.3.6, 1.3.8.7, 1.3.8.8, 1.3.99.-, 1.3.99.3 | k141_48_28 | -
ECOAH5: 3-hydroxyacyl-CoA dehydratase (3-hydroxydodecanoyl-CoA) | (S)-3-Hydroxydodecanoyl-CoA <=> Trans-Dodec-2-enoyl-CoA + H2O | cytosol | 4.2.1.17, 4.2.1.74 | k141_86_87 | -
ACOAD6f: Acyl-CoA dehydrogenase (tetradecanoyl-CoA) | FAD + Tetradecanoyl-CoA (n-C14:0CoA) <=> FADH2 + Trans-Tetradec-2-enoyl-CoA | cytosol | 1.3.3.6, 1.3.8.7, 1.3.8.8, 1.3.8.9, 1.3.99.-, 1.3.99.3 | k141_48_28 | -
CTECOAI6: 3-cis-2-trans-enoyl-CoA isomerase | Tetradecenoyl-CoA (n-C14:1CoA) <=> Trans-Tetradec-2-enoyl-CoA | cytosol | 5.3.3.8 | k141_86_87 | -
ECOAH6: 3-hydroxyacyl-CoA dehydratase (3-hydroxytetradecanoyl-CoA) | (S)-3-Hydroxytetradecanoyl-CoA <=> H2O + Trans-Tetradec-2-enoyl-CoA | cytosol | 4.2.1.17, 4.2.1.74 | k141_86_87 | -
ACOAD7f: Acyl-CoA dehydrogenase (hexadecanoyl-CoA) | FAD + Palmitoyl-CoA (n-C16:0CoA) <=> FADH2 + Trans-Hexadec-2-enoyl-CoA | cytosol | 1.3.3.6, 1.3.8.7, 1.3.8.8, 1.3.8.9, 1.3.99.-, 1.3.99.3 | k141_48_28 | -
CTECOAI7: 3-cis-2-trans-enoyl-CoA isomerase | Hexadecenoyl-CoA (n-C16:1CoA) <=> Trans-Hexadec-2-enoyl-CoA | cytosol | 5.3.3.8 | k141_86_87 | -
ECOAH7: 3-hydroxyacyl-CoA dehydratase (3-hydroxyhexadecanoyl-CoA) | (S)-3-Hydroxyhexadecanoyl-CoA <=> H2O + Trans-Hexadec-2-enoyl-CoA | cytosol | 4.2.1.17, 4.2.1.74 | k141_86_87 | -
ACOAD8f: Acyl-CoA dehydrogenase (octadecanoyl-CoA) | FAD + Stearoyl-CoA (n-C18:0CoA) <=> FADH2 + Trans-Octadec-2-enoyl-CoA | cytosol | - | k141_48_28 | -
CTECOAI8: 3-cis-2-trans-enoyl-CoA isomerase | Octadecenoyl-CoA (n-C18:1CoA) <=> Trans-Octadec-2-enoyl-CoA | cytosol | 5.3.3.8 | k141_86_87 | -
ECOAH8: 3-hydroxyacyl-CoA dehydratase (3-hydroxyoctadecanoyl-CoA) | (S)-3-Hydroxyoctadecanoyl-CoA <=> H2O + Trans-Octadec-2-enoyl-CoA | cytosol | 4.2.1.134, 4.2.1.17 | k141_86_87 | -
ECOAH1: 3-hydroxyacyl-CoA dehydratase (3-hydroxybutanoyl-CoA) | (S)-3-Hydroxybutanoyl-CoA <=> Crotonoyl-CoA + H2O | cytosol | 4.2.1.150, 4.2.1.17, 4.2.1.55 | k141_86_87 | -
ACOAD1fr: Acyl-CoA dehydrogenase (butanoyl-CoA) | Crotonoyl-CoA + FADH2 => Butanoyl-CoA + FAD | cytosol | - | k141_48_26 or k141_48_27 or k141_48_28 | -
ACACT2r: Acetyl-CoA C-acyltransferase (butanoyl-CoA) (r) | Acetyl-CoA + Butanoyl-CoA <=> 3-Oxohexanoyl-CoA + CoA | cytosol | 2.3.1.16, 2.3.1.9 | - | -
ACOAD1f: Acyl-CoA dehydrogenase (butanoyl-CoA) | Butanoyl-CoA + FAD => Crotonoyl-CoA + FADH2 | cytosol | 1.3.3.6, 1.3.8.1, 1.3.8.7, 1.3.99.-, 1.3.99.3 | k141_48_28 | -
VECOAH: 3-hydroxyacyl-CoA dehydratase (3-hydroxypentanoyl-CoA) | 3-Hydroxypentoyl-CoA <=> H2O + Pent-2-enoyl-CoA | cytosol | - | k141_86_87 | -
HACD8: 3-hydroxyacyl-CoA dehydrogenase (3-oxooctadecanoyl-CoA), peroxisomal | 3-Oxooctadecanoyl-CoA + H+ + NADH <=> (S)-3-Hydroxyoctadecanoyl-CoA + NAD+ | cytosol | 1.1.1.35 | - | -
HACD8i: 3-hydroxyacyl-CoA dehydrogenase (3-oxooctadecanoyl-CoA) | (S)-3-Hydroxyoctadecanoyl-CoA + NAD+ => 3-Oxooctadecanoyl-CoA + H+ + NADH | cytosol | 1.1.1.35 | k141_86_87 | -

Genes: k141_49_43, k141_7_311, k141_7_312, k141_86_320, k141_86_321, k141_7_310, k141_86_322, k141_90_50, k141_48_28, k141_48_26, k141_48_27, k141_86_87, k141_31_78, k141_52_57